Pathway: Glycine, serine and threonine metabolism - Salinibacter ruber M8
KEGG pathway srm00260
Organism: Salinibacter ruber M8 (Prokaryotes > Bacteria > Rhodothermota > Salinibacter)
The steps and any description are KEGG's general ones. This genome's genes are matched to them by orthology.
Class: Metabolism > Amino acid metabolism

[Threonine biosynthesis, aspartate => homoserine => threonine (module M00018, complete in this genome)]
1. L-Aspartate => 4-Phospho-L-aspartate. ATP + L-Aspartate <=> ADP + 4-Phospho-L-aspartate (R00480, EC 2.7.2.4). Catalysed by aspartate kinase: lysC (SRM_00561), dapG (SRM_01959); bifunctional aspartokinase / homoserine dehydrogenase 1: metL (SRM_00867); bifunctional diaminopimelate decarboxylase / aspartate kinase: dapG (SRM_00378).
2. 4-Phospho-L-aspartate => L-Aspartate 4-semialdehyde. L-Aspartate 4-semialdehyde + Orthophosphate + NADP+ <=> 4-Phospho-L-aspartate + NADPH + H+ (R02291, EC 1.2.1.11). Catalysed by aspartate-semialdehyde dehydrogenase: asd (SRM_02046).
3. L-Aspartate 4-semialdehyde <=> L-Homoserine. L-Homoserine + NAD+ <=> L-Aspartate 4-semialdehyde + NADH + H+ (R01773, EC 1.1.1.3). Catalysed by homoserine dehydrogenase: thrA (SRM_00562); bifunctional aspartokinase / homoserine dehydrogenase 1: metL. Alternatively: L-Homoserine + NADP+ <=> L-Aspartate 4-semialdehyde + NADPH + H+ (R01775, EC 1.1.1.3). Catalysed by homoserine dehydrogenase: thrA; bifunctional aspartokinase / homoserine dehydrogenase 1: metL.
4. L-Homoserine => O-Phospho-L-homoserine. ATP + L-Homoserine <=> ADP + O-Phospho-L-homoserine (R01771, EC 2.7.1.39). Catalysed by homoserine kinase: thrB (SRM_00866).
5. O-Phospho-L-homoserine => L-Threonine. O-Phospho-L-homoserine + H2O <=> L-Threonine + Orthophosphate (R01466, EC 4.2.3.1). Catalysed by threonine synthase: thrC (SRM_02597).

[Glycine cleavage system (module M00621, complete in this genome)]
1. Glycine + Lipoylprotein <=> [Protein]-S8-aminomethyldihydrolipoyllysine + CO2 (R03425, EC 1.4.4.2). Catalysed by glycine cleavage system P protein (glycine dehydrogenase): gcvP (SRM_01446).
2. [Protein]-S8-aminomethyldihydrolipoyllysine + Tetrahydrofolate <=> Dihydrolipoylprotein + 5,10-Methylenetetrahydrofolate + Ammonia (R04125, EC 2.1.2.10). Catalysed by glycine cleavage system T protein (aminomethyltransferase): gcvT (SRM_01817).
3. Dihydrolipoylprotein => Lipoylprotein. Dihydrolipoylprotein + NAD+ <=> Lipoylprotein + NADH + H+ (R03815, EC 1.8.1.4). Catalysed by dihydrolipoyl dehydrogenase: pdhD (SRM_01803).
4. From the substrate of step 2: Glycine + Tetrahydrofolate => Ammonia + 5,10-Methylenetetrahydrofolate. Glycine + Tetrahydrofolate + NAD+ <=> 5,10-Methylenetetrahydrofolate + Ammonia + CO2 + NADH + H+ (R01221, EC 1.4.1.27). Catalysed by glycine cleavage system P protein (glycine dehydrogenase): gcvP; dihydrolipoyl dehydrogenase: pdhD; glycine cleavage system T protein (aminomethyltransferase): gcvT; glycine cleavage system H protein: gcvH (SRM_02293).

[Cysteine biosynthesis, homocysteine + serine => cysteine (module M00338, complete in this genome)]
1. L-Serine + L-Homocysteine => L-Cystathionine. L-Serine + L-Homocysteine <=> L-Cystathionine + H2O (R01290, EC 4.2.1.22). Catalysed by cystathionine beta-synthase: cysK (SRM_01301), cysB (SRM_03001).
2. L-Cystathionine <=> L-Cysteine. L-Cystathionine + H2O <=> L-Cysteine + Ammonia + 2-Oxobutanoate (R01001, EC 4.4.1.1). Catalysed by cystathionine gamma-lyase: sufS (SRM_02583); cystathionine gamma-lyase / homocysteine desulfhydrase: metB (SRM_01563).

[Further reactions]
Glycine <=> L-Serine. 5,10-Methylenetetrahydrofolate + Glycine + H2O <=> Tetrahydrofolate + L-Serine (R00945, EC 2.1.2.1). Catalysed by glycine hydroxymethyltransferase: glyA (SRM_00954).
L-Serine => Pyruvate. L-Serine <=> Pyruvate + Ammonia (R00220, EC 4.3.1.19). Catalysed by threonine dehydratase: ilvA (SRM_02514).
3-Phosphonooxypyruvate <=> O-Phospho-L-serine. O-Phospho-L-serine + 2-Oxoglutarate <=> 3-Phosphonooxypyruvate + L-Glutamate (R04173, EC 2.6.1.52). Catalysed by phosphoserine aminotransferase: serC (SRM_02433).
L-Threonine <=> Glycine. L-Threonine <=> Glycine + Acetaldehyde (R00751, EC 4.1.2.48). Catalysed by threonine aldolase: ltaE (SRM_01615).
Glycine <=> L-2-Amino-3-oxobutanoic acid. Acetyl-CoA + Glycine <=> CoA + L-2-Amino-3-oxobutanoic acid (R00371, EC 2.3.1.29). Catalysed by glycine C-acetyltransferase: kbl (SRM_00458).
Aminoacetone => Methylglyoxal. Aminoacetone + H2O + Oxygen <=> Methylglyoxal + Ammonia + Hydrogen peroxide (R02529, EC 1.4.3.4). Catalysed by monoamine oxidase: SRM_00504.
Glycine <=> L-Allothreonine. L-Allothreonine <=> Glycine + Acetaldehyde (R06171, EC 4.1.2.48). Catalysed by threonine aldolase: ltaE.
L-Threonine => 2-Oxobutanoate. L-Threonine <=> 2-Oxobutanoate + Ammonia (R00996, EC 4.3.1.19). Catalysed by threonine dehydratase: ilvA.
L-Serine => L-Cysteine. L-Serine + Hydrogen sulfide <=> L-Cysteine + H2O (R00891, EC 4.2.1.22). Catalysed by cystathionine beta-synthase: cysK, cysB.
L-Serine => Phosphatidylserine. CDP-diacylglycerol + L-Serine <=> CMP + Phosphatidylserine (R01800, EC 2.7.8.8). Catalysed by CDP-diacylglycerol---serine O-phosphatidyltransferase: pssA (SRM_01155).
L-Serine => L-Tryptophan. L-Serine + Indoleglycerol phosphate <=> L-Tryptophan + D-Glyceraldehyde 3-phosphate + H2O (R02722, EC 4.2.1.20). Catalysed by tryptophan synthase alpha chain: trpA (SRM_01875); tryptophan synthase beta chain: trpB2 (SRM_01874).
D-Glycerate => 2-Phospho-D-glycerate. D-Glycerate + ATP <=> 2-Phospho-D-glycerate + ADP (R08572, EC 2.7.1.165). Catalysed by glycerate 2-kinase: ttuD (SRM_01748).
2-Phospho-D-glycerate <=> 3-Phospho-D-glycerate (R01518, EC 5.4.2.12). Catalysed by 2,3-bisphosphoglycerate-independent phosphoglycerate mutase: SRM_02205, gpmI (SRM_02575).

[Modules complete in this genome]
Cysteine biosynthesis, homocysteine + serine => cysteine (M00338)
Threonine biosynthesis, aspartate => homoserine => threonine (M00018)
Glycine cleavage system (M00621)
